# Cardiolipin Biosynthesis CL(15:0/i-15:0/18:0/i-22:0) (SMP0222911)

Organism: Homo sapiens
Category: Metabolite Pathway / Metabolic

## Summary
Cardiolipin (CL) is an important component of the inner mitochondrial membrane where it constitutes about 20% of the total lipid composition. It is essential for the optimal function of numerous enzymes that are involved in mitochondrial energy metabolism (Wikipedia). Cardiolipin biosynthesis occurs mainly in the mitochondria, but there also exists an alternative synthesis route for CDP-diacylglycerol that takes place in the endoplasmic reticulum. This second route may supplement this pathway. All membrane-localized enzymes are coloured dark green in the image. First, dihydroxyacetone phosphate (or glycerone phosphate) from glycolysis is used by the cytosolic enzyme glycerol-3-phosphate dehydrogenase [NAD(+)] to synthesize sn-glycerol 3-phosphate. Second, the mitochondrial outer membrane enzyme glycerol-3-phosphate acyltransferase esterifies an acyl-group to the sn-1 position of sn-glycerol 3-phosphate to form 1-acyl-sn-glycerol 3-phosphate (lysophosphatidic acid or LPA). Third, the enzyme 1-acyl-sn-glycerol-3-phosphate acyltransferase converts LPA into phosphatidic acid (PA or 1,2-diacyl-sn-glycerol 3-phosphate) by esterifying an acyl-group to the sn-2 position of the glycerol backbone. PA is then transferred to the inner mitochondrial membrane to continue cardiolipin synthesis. Fourth, magnesium-dependent phosphatidate cytidylyltransferase catalyzes the conversion of PA into CDP-diacylglycerol. Fifth, CDP-diacylglycerol--glycerol-3-phosphate 3-phosphatidyltransferase synthesizes phosphatidylglycerophosphate (PGP). Sixth, phosphatidylglycerophosphatase and protein-tyrosine phosphatase dephosphorylates PGP to form phosphatidylglycerol (PG). Last, cardiolipin synthase catalyzes the synthesis of cardiolipin by transferring a phosphatidyl group from a second CDP-diacylglycerol to PG. It requires a divalent metal cation cofactor.

## Proteins
Glycerol-3-phosphate dehydrogenase [NAD(+)], cytoplasmic (GPD1, P21695); 1-Acyl-sn-glycerol-3-phosphate acyltransferase epsilon (AGPAT5, Q9NUQ2); Phosphatidate cytidylyltransferase 2 (CDS2, O95674); CDP-diacylglycerol--glycerol-3-phosphate 3-phosphatidyltransferase, mitochondrial (PGS1, Q32NB8); Phosphatidylglycerophosphatase and protein-tyrosine phosphatase 1 (PTPMT1, Q8WUK0); Cardiolipin synthase (CRLS1, Q9UJA2); Glycerol-3-phosphate acyltransferase

## Genes in the diagram
GPAM

## Metabolites
CDP-DG(15:0/15:0); Coenzyme A; Cytidine monophosphate; Cytidine triphosphate; Dihydroxyacetone phosphate; Glycerol 3-phosphate; Hydrogen Ion; LysoPA(15:0/0:0); NAD; NADH; Oleoyl-CoA; PA(15:0/15:0); PG(16:0/16:0); PGP(15:0/15:0); Phosphate; Pyrophosphate; Tetradecanoyl-CoA ; Water

## Reactions among these elements
1. Dihydroxyacetone phosphate + NADH => Glycerol 3-phosphate + NAD; catalysed by Glycerol-3-phosphate dehydrogenase [NAD(+)], cytoplasmic (GPD1)
2. CDP-DG(15:0/15:0) + Glycerol 3-phosphate => PGP(15:0/15:0) + Cytidine monophosphate; catalysed by CDP-diacylglycerol--glycerol-3-phosphate 3-phosphatidyltransferase, mitochondrial

## References
PMID 16678169, PMID 21173190, PMID 22409430, PMID 16460752, PMID 24549054, PMID 7772607, PMID 14702039, PMID 17974005